OGalacModel (HelgeMonsson/MasterThesis): Nitrogen metabolism
Organism: Escherichia coli str. K-12 substr. MG1655
17 reactions and 19 genes.
The model file names no subsystems; reactions are grouped by the subsystem or pathway that their identifiers have in BiGG, VMH, KEGG or MetaCyc, so a group may be only a fragment of its pathway.

reaction | equation | compartment | EC | gene rule | PMID
42A12BOOXpp: 4-(2-Aminoethyl)-1,2-benzenediol:oxygen oxidoreductase(deaminating)(flavin-containing) | Dopamine + H2O + O2 -> 3,4-Dihydroxyphenylacetaldehyde + Hydrogen peroxide + Ammonium | periplasm | 1.4.3.21, 1.4.3.4, 1.4.9.2 | tynA [b1386] | -
ALLTN: Allantoinase | Allantoin + H2O -> Allantoate + H+ | cytosol | 3.5.2.5 | allB [b0512] | -
ALLTAMH2: Allantoate amidinohydrolase | Allantoate + H2O + 2 H+ -> CO2 + Ammonium + S-ureidoglycine | cytosol | - | allC [b0516] | -
UGCIAMH: Ureidoglycine aminohydrolase | H2O + S-ureidoglycine -> Ammonium + (-)-Ureidoglycolate | cytosol | - | allE [b0515] | -
UGLYCH: Ureidoglycolate hydrolase | H2O + 2 H+ + (-)-Ureidoglycolate -> CO2 + Glyoxylate + 2 Ammonium | cytosol | 3.5.1.116, 3.5.3.19 | allA [b0505] | -
CBMKr: Carbamate kinase | ATP + CO2 + Ammonium <-> ADP + Carbamoyl phosphate + 2 H+ | cytosol | 2.7.2.2 | ybcF [b0521] | -
CYNTAH: Cyanate aminohydrolase | Cyanate + 3 H+ + Bicarbonate -> 2 CO2 + Ammonium | cytosol | 4.2.1.104 | cynS [b0340] | -
NHFRBO: NADH:flavorubredoxin oxidoreductase | H+ + NADH + 2 Nitric oxide -> H2O + Nitrous oxide + NAD+ | cytosol | 1.7.1.14 | norW [b2711] and norV [b2710] | -
NO3R1bpp: Nitrate reductase (Ubiquinol-8) | Nitrate [periplasm] + Ubiquinol-8 [cytosol] -> H2O [periplasm] + Nitrite [periplasm] + Ubiquinone-8 [cytosol] | several | - | napG [b2205] and napC [b2202] and napH [b2204] and napA [b2206] and napB [b2203] | -
NTRIR3pp: Nitrite Reductase (Ubiquinole-8, periplasm) | 2 H+ [periplasm] + Nitrite [periplasm] + 3 Ubiquinol-8 [cytosol] -> 2 H2O [periplasm] + Ammonium [periplasm] + 3 Ubiquinone-8 [cytosol] | several | - | nrfA [b4070] and nrfB [b4071] and nrfC [b4072] and nrfD [b4073] | -
NTRIR4pp: Nitrite Reductase (Menaquinole-8, periplasm) | 2 H+ [periplasm] + 3 Menaquinol 8 [cytosol] + Nitrite [periplasm] -> 2 H2O [periplasm] + 3 Menaquinone 8 [cytosol] + Ammonium [periplasm] | several | - | nrfA [b4070] and nrfB [b4071] and nrfC [b4072] and nrfD [b4073] | -
NO3R2bpp: Nitrate reductase (Menaquinol-8) (periplasm) | Menaquinol 8 [cytosol] + Nitrate [periplasm] -> H2O [periplasm] + Menaquinone 8 [cytosol] + Nitrite [periplasm] | several | 1.7.99.4 | napA [b2206] and napB [b2203] and napC [b2202] | -
NODOx: Nitric oxide dioxygenase | NADH + 2 Nitric oxide + 2 O2 -> H+ + NAD+ + 2 Nitrate | cytosol | 1.14.12.17 | hmp [b2552] | -
NODOy: Nitric oxide dioxygenase | NADPH + 2 Nitric oxide + 2 O2 -> H+ + NADP+ + 2 Nitrate | cytosol | 1.14.12.17 | hmp [b2552] | -
OXAMTC: Oxamate transcarbamoylase | Oxalureate + Phosphate -> Carbamoyl phosphate + Oxamate | cytosol | 2.1.3.5 | - | -
PEAMNOpp: Phenethylamine oxidase | H2O + O2 + Phenethylamine -> Hydrogen peroxide + Ammonium + Phenylacetaldehyde | periplasm | 1.4.3.21, 1.4.3.22, 1.4.3.4 | tynA [b1386] | -
TYROXDApp: Tyramine:oxygen oxidoreductase(deaminating)(flavin-containing) (periplasm) | H2O + O2 + Tyramine -> 4-Hydroxyphenylacetaldehyde + Hydrogen peroxide + Ammonium | periplasm | 1.4.3.21, 1.4.3.22, 1.4.3.4 | tynA [b1386] | -